Aromatic Compounds Degradation, B Ketoadipate pathway in Mycobacterium rhodesiae JS60
Subsystem of EMBL GEMs Mycobacterium rhodesiae JS60, a genome-scale metabolic model of Mycobacterium rhodesiae JS60. It holds 8 reactions and 12 genes.
The model file names no subsystems; reactions are grouped by the subsystem or pathway that their identifiers have in BiGG, VMH, KEGG or MetaCyc, so a group may be only a fragment of its pathway.

- H+ + NADH + O2 + Benzoate → NAD+ + Cis-1,2-Dihydroxycyclohexa-3,5-diene-1-carboxylate in the cytosol. Benzoate 1,2-dioxygenase (EC 1.14.12.10), encoded by (WP_005141170.1 and WP_005141173.1 and WP_005142867.1) or (WP_005141173.1 and WP_005141387.1 and WP_005142867.1).
- NAD+ + Cis-1,2-Dihydroxycyclohexa-3,5-diene-1-carboxylate → CO2 + NADH + Catechol in the cytosol. 1,2-dihydrodihydroxybenzoate dehydrogenase (EC 1.3.1.25), encoded by WP_005141167.1 or WP_005142947.1.
- 3-Dehydroshikimate → H2O + 3,4-Dihydroxybenzoate in the cytosol. Dehydroshikimate dehydratase (EC 4.2.1.118), no gene assigned.
- O2 + 3,4-Dihydroxybenzoate → 2 H+ + Cis,cis-Butadiene-1,2,4-tricarboxylate in the cytosol. Protocatechuate 3 4 dioxygenase (EC 1.13.11.3), no gene assigned.
- H+ + Cis,cis-Butadiene-1,2,4-tricarboxylate → 4-Carboxymuconolactone in the cytosol. MUCCY kt (EC 5.5.1.2), encoded by WP_005143558.1.
- H+ + 4-Carboxymuconolactone → CO2 + 5-Oxo-4,5-dihydrofuran-2-acetate in the cytosol. 4CMLCL kt (EC 4.1.1.44), encoded by WP_036423779.1.
- H2O + 5-Oxo-4,5-dihydrofuran-2-acetate → H+ + 3-Oxoadipate in the cytosol. 3-oxoadipate enol-lactone hydrolase (EC 3.1.1.24), encoded by WP_005138519.1 or WP_005140897.1.
- H+ + NADH + O2 + Vanillate → Formaldehyde + H2O + NAD+ + 3,4-Dihydroxybenzoate in the cytosol. Vanillateoxygen oxidoreductase  demethylating (EC 1.14.13.82), encoded by WP_005140669.1 and WP_005141203.1.